Xylan Metabolism in an organism or community that the file does not name
Subsystem of NT5032 (franciscozorrilla/melanie_screen_GEMs), a genome-scale metabolic model of an organism or community that the file does not name. It holds 3 reactions and 1 gene.
The model file names no subsystems; reactions are grouped by the subsystem or pathway that their identifiers have in BiGG, VMH, KEGG or MetaCyc, so a group may be only a fragment of its pathway.

1. Alpha-glucuronidase, de-branching xylan
   H2O + Xylan (4 backbone units, 1 glcur side chain) ⇌ D-Glucuronate + Xylotetraose  (cytosol)

2. Exo-xylosidase
   3 H2O + Xylotetraose ⇌ 4 D-Xylose  (cytosol)
   Genes: NZ_CP075979_1_180

3. Exo-xylosidase
   H2O + Xylobiose ⇌ 2 D-Xylose  (cytosol)
   Genes: NZ_CP075979_1_180